Pathway: Sulfur metabolism - Streptococcus pneumoniae JJA (serotype 14)
KEGG pathway sjj00920
Organism: Streptococcus pneumoniae JJA (serotype 14) (Prokaryotes > Bacteria > Bacilli > Streptococcus)
The steps and any description are KEGG's general ones. This genome's genes are matched to them by orthology.
Class: Metabolism > Energy metabolism

[Cysteine biosynthesis, serine => cysteine (module M00021, complete in this genome)]
(1) L-Serine => O-Acetyl-L-serine. L-Serine + Acetyl-CoA <=> O-Acetyl-L-serine + CoA (R00586, EC 2.3.1.30). Catalysed by serine O-acetyltransferase: cysE (SPJ_0543).
(2) O-Acetyl-L-serine + Hydrogen sulfide => L-Cysteine. O-Acetyl-L-serine + Hydrogen sulfide <=> L-Cysteine + Acetate (R00897, EC 2.5.1.47). Catalysed by cysteine synthase: cysK (SPJ_2236).

[Further reactions]
3'-Phosphoadenylyl sulfate => Adenylyl sulfate. 3'-Phosphoadenylyl sulfate + H2O <=> Adenylyl sulfate + Orthophosphate (R00508, EC 3.1.3.7). Catalysed by bifunctional oligoribonuclease and PAP phosphatase NrnA: SPJ_1214.
O-Succinyl-L-homoserine + Hydrogen sulfide => Succinate + L-Homocysteine. O-Succinyl-L-homoserine + Hydrogen sulfide <=> L-Homocysteine + Succinate (R01288, EC 2.5.1.48). Catalysed by cystathionine gamma-synthase: SPJ_1429.
L-Homoserine => O-Succinyl-L-homoserine. Succinyl-CoA + L-Homoserine <=> CoA + O-Succinyl-L-homoserine (R01777, EC 2.3.1.46). Catalysed by homoserine O-succinyltransferase/O-acetyltransferase: metA (SPJ_1482).

[Modules complete in this genome]
Cysteine biosynthesis, serine => cysteine (M00021)
